A KEGG organism pathway
Organism: Shewanella baltica OS678 (Prokaryotes > Bacteria > other Gammaproteobacteria > Shewanella)
The steps and any description are KEGG's general ones. This genome's genes are matched to them by orthology.

Reactions:
- (3S,6R)-6-Isopropenyl-3-methyl-2-oxo-oxepanone => (5R)-6-Hydroxy-5-isopropenyl-2-methylhexanoate. (3S,6R)-6-Isopropenyl-3-methyl-2-oxo-oxepanone + H2O <=> (5R)-6-Hydroxy-5-isopropenyl-2-methylhexanoate (R06391, EC 3.1.1.83). Catalysed by epsilon-lactone hydrolase: Sbal678_3911.
- (4R,7R)-4-Isopropenyl-7-methyl-2-oxo-oxepanone => (3R)-6-Hydroxy-3-isopropenyl-heptanoate. (4R,7R)-4-Isopropenyl-7-methyl-2-oxo-oxepanone + H2O <=> (3R)-6-Hydroxy-3-isopropenyl-heptanoate (R06390, EC 3.1.1.83). Catalysed by epsilon-lactone hydrolase: Sbal678_3911.
- (3S,6S)-6-Isopropenyl-3-methyl-2-oxo-oxepanone => (5S)-6-Hydroxy-5-isopropenyl-2-methylhexanoate. (3S,6S)-6-Isopropenyl-3-methyl-2-oxo-oxepanone + H2O <=> (5S)-6-Hydroxy-5-isopropenyl-2-methylhexanoate (R06393, EC 3.1.1.83). Catalysed by epsilon-lactone hydrolase: Sbal678_3911.
- (4S,7R)-4-Isopropenyl-7-methyl-2-oxo-oxepanone => (3S)-6-Hydroxy-3-isopropenyl-heptanoate. (4S,7R)-4-Isopropenyl-7-methyl-2-oxo-oxepanone + H2O <=> (3S)-6-Hydroxy-3-isopropenyl-heptanoate (R06392, EC 3.1.1.83). Catalysed by epsilon-lactone hydrolase: Sbal678_3911.

Name of this pathway: Limonene and pinene degradation - Shewanella baltica OS678
KEGG pathway sbt00903
Class: Metabolism > Metabolism of terpenoids and polyketides
